Histidine metabolism in an organism or community that the file does not name
Subsystem of draft (petemeng/metagenomics-best-practices), a genome-scale metabolic model of an organism or community that the file does not name. It holds 10 reactions and 8 genes.
The model file names no subsystems; reactions are grouped by the subsystem or pathway that their identifiers have in BiGG, VMH, KEGG or MetaCyc, so a group may be only a fragment of its pathway.

reaction | equation | compartment | EC | gene rule | PMID
Phosphoribosylpyrophosphate synthetase | ATP + Alpha-D-Ribose 5-phosphate ⇌ AMP + H+ + 5-Phospho-alpha-D-ribose 1-diphosphate | cytosol | 2.7.6.1 | SGB_008__k141_10076_2 | -
ATP phosphoribosyltransferase | ATP + 5-Phospho-alpha-D-ribose 1-diphosphate → Diphosphate + 1-(5-Phosphoribosyl)-ATP | cytosol | 2.4.2.17 | SGB_008__k141_39187_3 | -
Phosphoribosyl-ATP pyrophosphatase | H2O + 1-(5-Phosphoribosyl)-ATP → H+ + Diphosphate + 1-(5-Phosphoribosyl)-AMP | cytosol | 3.6.1.31 | - | -
Phosphoribosyl-AMP cyclohydrolase | H2O + 1-(5-Phosphoribosyl)-AMP → 1-(5-Phosphoribosyl)-5-[(5-phosphoribosylamino)methylideneamino]imidazole-4-carboxamide | cytosol | 3.5.4.19 | - | -
1-(5-phosphoribosyl)-5-[(5-phosphoribosylamino)methylideneamino)imidazole-4-carboxamide isomerase | 1-(5-Phosphoribosyl)-5-[(5-phosphoribosylamino)methylideneamino]imidazole-4-carboxamide ⇌ 5-[(5-phospho-1-deoxyribulos-1-ylamino)methylideneamino]-1-(5-phosphoribosyl)imidazole-4-carboxamide | cytosol | 5.3.1.16 | SGB_008__k141_38843_6 | -
Imidazole-glycerol-3-phosphate synthase | L-Glutamine + 5-[(5-phospho-1-deoxyribulos-1-ylamino)methylideneamino]-1-(5-phosphoribosyl)imidazole-4-carboxamide → 5-Amino-1-(5-Phospho-D-ribosyl)imidazole-4-carboxamide + D-erythro-1-(Imidazol-4-yl)glycerol 3-phosphate + L-Glutamate + H+ | cytosol | 2.4.2.-, 4.1.3.- | SGB_008__k141_23165_4 or SGB_008__k141_27378_13 or SGB_008__k141_43243_1 or (SGB_008__k141_23165_4 and SGB_008__k141_43243_1) | -
Imidazoleglycerol-phosphate dehydratase | D-erythro-1-(Imidazol-4-yl)glycerol 3-phosphate → H2O + 3-(Imidazol-4-yl)-2-oxopropyl phosphate | cytosol | 4.2.1.19 | SGB_008__k141_12748_3 | -
Histidinol-phosphate transaminase | L-Glutamate + 3-(Imidazol-4-yl)-2-oxopropyl phosphate → 2-Oxoglutarate + L-Histidinol phosphate | cytosol | 2.6.1.9 | SGB_008__k141_31009_2 | -
Histidinol-phosphatase | H2O + L-Histidinol phosphate → L-Histidinol + Phosphate | cytosol | 3.1.3.15 | SGB_008__k141_12748_3 | -
Histidinol dehydrogenase, cytosol | H2O + L-Histidinol + 2 NAD+ → 3 H+ + L-Histidine + 2 NADH | cytosol | 1.1.1.23 | - | -